Lactobacillus reuteri strain 114h (Tjmoutinho/Lactobacillus): Geraniol degradation
Organism: Limosilactobacillus reuteri
4 reactions and 2 genes.
The model file names no subsystems; reactions are grouped by the subsystem or pathway that their identifiers have in BiGG, VMH, KEGG or MetaCyc, so a group may be only a fragment of its pathway.

reaction | equation | compartment | EC | gene rule | PMID
rxn07875 | H2O + NAD + Geranial <-> NADH + 2 H+ + Geranic acid | cytosol | 1.2.1.-, 1.2.1.86 | 1598_._325_._peg_._248 | -
rxn07876 | H2O + NAD + (R)-(+)-Citronellal <-> NADH + 2 H+ + Citronellate | cytosol | 1.2.1.- | 1598_._325_._peg_._248 | -
rxn07885 | H2O + NAD + (S)-(-)-Citronellal <-> NADH + 2 H+ + Citronellate | cytosol | 1.2.1.- | 1598_._325_._peg_._248 | -
3-hydroxy-5-methylhex-4-enoyl-CoA:NAD+ oxidoreductase | NAD + 3-Hydroxy-5-methylhex-4-enoyl-CoA <-> NADH + H+ + 5-Methyl-3-oxo-4-hexenoyl-CoA | cytosol | 1.1.1.35 | 1598_._325_._peg_._592 | -